aminopropylcadaverine biosynthesis in an organism or community that the file does not name
Subsystem of GCA_036503815.1 (dienerlab/2026_strain_course), a genome-scale metabolic model of an organism or community that the file does not name. It holds 3 reactions and 7 genes.

1. S-adenosyl-L-methionine carboxy-lyase [(5-deoxy-5-adenosyl)(3-aminopropyl)methylsulfonium-forming], EC 4.1.1.50
   H+ + S-Adenosyl-L-methionine -> CO2 + S-Adenosylmethioninamine  (cytosol)
   Genes: AP027764_1_3701

2. S-adenosylmethioninamine:cadaverine 3-aminopropyltransferase, EC 2.5.1.16
   S-Adenosylmethioninamine + Cadaverine <-> H+ + 5-Methylthioadenosine + Aminopropylcadaverine  (cytosol)
   Genes: AP027764_1_3700

3. L-lysine carboxy-lyase (cadaverine-forming), EC 4.1.1.18
   H+ + L-Lysine -> CO2 + Cadaverine  (cytosol)
   Genes: AP027764_1_3141 or AP027764_1_3630 or AP027764_1_4135 or AP027764_1_4149 or AP027764_1_802

Genes: AP027764_1_3701, AP027764_1_3141, AP027764_1_3630, AP027764_1_4135, AP027764_1_4149, AP027764_1_802, AP027764_1_3700